v4.1.2 (Halion1/dFBA-Y.lipo): Transport, ER membrane to mitochondrial membrane
Organism: Yarrowia lipolytica
4 reactions.

1. phosphatidate transport, ER membrane-mitochondrial membrane (y103759)
   phosphatidate [endoplasmic reticulum membrane] ⇌ phosphatidate [mitochondrial membrane]
   Note: Collapsed lipid metabolism

2. phosphatidyl-L-serine transport, ER membrane-mitochondrial membrane (y103765)
   phosphatidyl-L-serine [endoplasmic reticulum membrane] ⇌ phosphatidyl-L-serine [mitochondrial membrane]
   Note: Collapsed lipid metabolism

3. phosphatidylethanolamine transport, mitochondrial membrane-ER membrane (y103773)
   phosphatidylethanolamine [mitochondrial membrane] ⇌ phosphatidylethanolamine [endoplasmic reticulum membrane]
   Note: Collapsed lipid metabolism

4. phosphatidylcholine transport, ER membrane-mitochondrial membrane (y103781)
   phosphatidylcholine [endoplasmic reticulum membrane] ⇌ phosphatidylcholine [mitochondrial membrane]
   Note: Collapsed lipid metabolism